One subsystem of Lactobacillus plantarum strain MHO2.4 (Tjmoutinho/Lactobacillus), a genome-scale metabolic model of Lactiplantibacillus plantarum: 3 reactions and 5 genes.
The model file names no subsystems; reactions are grouped by the subsystem or pathway that their identifiers have in BiGG, VMH, KEGG or MetaCyc, so a group may be only a fragment of its pathway.

1. ATP:acetate phosphotransferase, EC 2.7.2.1, 2.7.2.15
   ATP + Acetate <=> ADP + Acetylphosphate  (cytosol)
   Genes: 1590_._336_._peg_._2078 or 1590_._336_._peg_._2309 or 1590_._336_._peg_._2388

2. acetyl-CoA:phosphate acetyltransferase, EC 2.3.1.8
   Phosphate + Acetyl-CoA <=> CoA + Acetylphosphate  (cytosol)
   Genes: 1590_._336_._peg_._1007

3. L-arginine:taurine amidinotransferase, EC 2.1.4.1
   L-Arginine + Taurine <=> Ornithine + Taurocyamine  (cytosol)
   Genes: 1590_._336_._peg_._1649

Subsystem: Taurine and hypotaurine metabolism